Terpenoid backbone biosynthesis in Desulfocapsa sulfexigens (strain DSM 10523 / SB164P1)
Subsystem of Path2Models BMID000000142358, a genome-scale metabolic model of Desulfocapsa sulfexigens (strain DSM 10523 / SB164P1). It holds 16 reactions and 10 genes.
The model assigns no subsystems; reactions are grouped by the KEGG pathway of their KEGG reaction, so a group may be only a fragment of its pathway. Arrows are two-way because the pipeline did not curate directions.

- H(+) + pyruvate + D-glyceraldehyde 3-phosphate ⇌ CO(2) + 1-deoxy-D-xylulose 5-phosphate(2-) in the intracellular. 1-Deoxy-D-xylulose-5-phosphate pyruvate-lyase (carboxylating) (EC 2.2.1.7), encoded by UWK_02514. KEGG R05636.
- H(+) + NADPH + 1-deoxy-D-xylulose 5-phosphate(2-) ⇌ 2-C-methyl-D-erythritol 4-phosphate(2-) + NADP(+) in the intracellular. 1-Deoxy-D-xylulose-5-phosphate isomeroreductase (EC 1.1.1.267), encoded by UWK_02082. KEGG R05688.
- H(+) + diphosphate(3-) + 4-CDP-2-C-methyl-D-erythritol(2-) ⇌ H(+) + 2-C-methyl-D-erythritol 4-phosphate(2-) + CTP(3-) in the intracellular. CTP: 2-C-Methyl-D-erythritol 4-phosphate cytidylyltransferase (EC 2.7.7.60), encoded by UWK_01252. KEGG R05633.
- Dimethylallyl diphosphate + H2O + NADP(+) ⇌ H(+) + NADPH + 1-hydroxy-2-methyl-2-(E)-butenyl 4-diphosphate in the intracellular. dimethyallyl diphosphate:NADP+ oxidoreductase (EC 1.17.1.2), encoded by UWK_03273. KEGG R07219.
- H(+) + 2-C-methyl-D-erythritol 2,4-cyclic diphosphate(2-) + 2 reduced ferredoxin ⇌ 2 oxidized ferredoxin + H2O + 1-hydroxy-2-methyl-2-(E)-butenyl 4-diphosphate in the intracellular. (E)-4-hydroxy-3-methylbut-2-en-1-yl-diphosphate:oxidized ferredoxin oxidoreductase (hydrating) (EC 1.17.7.1), encoded by UWK_02085. KEGG R08689.
- Dimethylallyl diphosphate + H2O + NAD(+) ⇌ H(+) + NADH(2-) + 1-hydroxy-2-methyl-2-(E)-butenyl 4-diphosphate in the intracellular. R08210 (EC 1.17.1.2), encoded by UWK_03273. KEGG R08210.
- H2O + NADP(+) + Isopentenyl diphosphate ⇌ H(+) + NADPH + 1-hydroxy-2-methyl-2-(E)-butenyl 4-diphosphate in the intracellular. isopentenyl-diphosphate:NAD(P)+ oxidoreductase (EC 1.17.1.2), encoded by UWK_03273. KEGG R05884.
- H2O + NAD(+) + Isopentenyl diphosphate ⇌ H(+) + NADH(2-) + 1-hydroxy-2-methyl-2-(E)-butenyl 4-diphosphate in the intracellular. isopentenyl-diphosphate:NAD+ oxidoreductase (EC 1.17.1.2), encoded by UWK_03273. KEGG R08209.
- H(+) + 4-CDP-2-C-methyl-D-erythritol 2-phosphate + ADP ⇌ 4-CDP-2-C-methyl-D-erythritol(2-) + ATP in the intracellular. ATP:4-(Cytidine 5'-diphospho)-2-C-methyl-D-erythritol 2-phosphotransferase (EC 2.7.1.148), encoded by UWK_02494. KEGG R05634.
- 4-CDP-2-C-methyl-D-erythritol 2-phosphate ⇌ 2-C-methyl-D-erythritol 2,4-cyclic diphosphate(2-) + CMP in the intracellular. 2-Phospho-4-(cytidine 5'-diphospho)-2-C-methyl-D-erythritol CMP-lyase (cyclizing) (EC 4.6.1.12), encoded by UWK_01252. KEGG R05637.
- Dimethylallyl diphosphate + Isopentenyl diphosphate ⇌ Geranyl diphosphate + diphosphate(3-) in the intracellular. GPPSYN-RXN (EC 2.5.1.1, 2.5.1.10, 2.5.1.29), encoded by UWK_02515. KEGG R01658.
- Geranyl diphosphate + Isopentenyl diphosphate ⇌ diphosphate(3-) + Farnesyl diphosphate in the intracellular. Geranyl-diphosphate:isopentenyl-diphosphate geranyltrans-transferase (EC 2.5.1.1, 2.5.1.10, 2.5.1.29), encoded by UWK_02515. KEGG R02003.
- Farnesyl diphosphate + 8 Isopentenyl diphosphate ⇌ 8 diphosphate(3-) + Undecaprenyl diphosphate in the intracellular. (2E,6E)-farnesyl-diphosphate:isopentenyl-diphosphate cistransferase (adding 8 isopentenyl units) (EC 2.5.1.31), encoded by UWK_02080. KEGG R06447.
- Farnesyl diphosphate + Isopentenyl diphosphate ⇌ diphosphate(3-) + Geranylgeranyl diphosphate in the intracellular. trans,trans-Farnesyl-diphosphate:isopentenyl-diphosphate farnesyltranstransferase (EC 2.5.1.29), encoded by UWK_02515. KEGG R02061.
- Farnesyl diphosphate + 5 Isopentenyl diphosphate ⇌ 5 diphosphate(3-) + all-trans-Octaprenyl diphosphate in the intracellular. (2E,6E)-farnesyl-diphosphate:isopentenyl-diphosphate farnesyltranstransferase (adding 5 isopentenyl units) (EC 2.5.1.90), encoded by UWK_01888. KEGG R09248.
- H2O + S-Farnesyl protein ⇌ a peptide + Protein C-terminal S-farnesyl-L-cysteine in the intracellular. CAAX protease (EC 3.4.22.-, 3.4.24.84), encoded by UWK_00043. KEGG R09845.

Genes: UWK_02514, UWK_02082, UWK_01252, UWK_02494, UWK_02085, UWK_03273, UWK_02515, UWK_02080, UWK_01888, UWK_00043